FNEB6-bin-10_model_KBase_model (celawson87/reverseEcology): D-Glutamine and D-glutamate metabolism
Organism: an organism or community that the file does not name
4 reactions and 5 genes.
The model file names no subsystems; reactions are grouped by the subsystem or pathway that their identifiers have in BiGG, VMH, KEGG or MetaCyc, so a group may be only a fragment of its pathway.

reaction | equation | compartment | EC | gene rule | PMID
UDP-N-acetylmuramate:L-alanine ligase (ADP-forming) | ATP + L-Alanine + UDP-MurNAc -> ADP + Phosphate + H+ + UDP-N-acetylmuramoyl-L-alanine | cytosol_0 | 6.3.2.8 | FNEB6-bin-10.genome.CDS.8039 | -
UDP-N-acetylmuramoyl-L-alanine:D-glutamate ligase(ADP-forming) | ATP + D-Glutamate + UDP-N-acetylmuramoyl-L-alanine -> ADP + Phosphate + H+ + UDP-N-acetylmuramoyl-L-alanyl-D-glutamate | cytosol_0 | 6.3.2.9 | FNEB6-bin-10.genome.CDS.8035 | -
glutamate racemase | L-Glutamate <-> D-Glutamate | cytosol_0 | 5.1.1.3 | ((FNEB6-bin-10.genome.CDS.11031)) or ((FNEB6-bin-10.genome.CDS.10968)) | -
D glutamate hydro lyase cyclizing 5 oxo D proline forming | D-Glutamate <-> H2O + 5-Oxo-D-proline | cytosol_0 | 4.2.1.48 | FNEB6-bin-10.genome.CDS.11283 | -

Genes: FNEB6-bin-10.genome.CDS.11283, FNEB6-bin-10.genome.CDS.8039, FNEB6-bin-10.genome.CDS.8035, FNEB6-bin-10.genome.CDS.11031, FNEB6-bin-10.genome.CDS.10968